D-Glutamine and D-glutamate metabolism in an organism or community that the file does not name
Subsystem of S58_minglc_871_04-11-2021 (andreas-wagner-uzh/community-assembly-2022), a genome-scale metabolic model of an organism or community that the file does not name. It holds 3 reactions.
The model file names no subsystems; reactions are grouped by the subsystem or pathway that their identifiers have in BiGG, VMH, KEGG or MetaCyc, so a group may be only a fragment of its pathway.

1. L-Glutamine racemase (R00579)
   L-Glutamine <=> D-Glutamine  (cytosol)

2. D-Glutamine amidohydrolase (R01579)
   H2O + D-Glutamine => NH3 + glu-D  (cytosol)

3. D-Glutamate(D-aspartate):oxygen oxidoreductase (deaminating) (R00279)
   H2O + O2 + glu-D => NH3 + 2-Oxoglutarate + H2O2  (cytosol)